Pathway: Cell cycle - Caulobacter - Agrobacterium tumefaciens Ach5
KEGG pathway atf04112
Organism: Agrobacterium tumefaciens Ach5 (Prokaryotes > Bacteria > Alphaproteobacteria > Agrobacterium)
Genes are placed on KEGG's reference pathway by orthology. The organism may not use every step.
Class: Cellular Processes > Cell growth and death

Cell cycle progression of Caulobacter crescentus is implemented by an elaborate transcriptional regulatory network. During the life cycle, Caulobacter divides asymmetrically producing two distinct cell types with specialized development programs. The sessile stalked cell immediately initiates a new round of division cycle, whereas the motile swarmer cell remains in the G1 phase for a defined interval before differentiating into the stalked cell and entering into the S phase. The division process is centered around three master regulator proteins, DnaA, GcrA, and CtrA. DnaA and GcrA together drive the synthesis of proteins needed to complete DNA replication. CtrA controls the transcription of a diverse group of genes, which are required for essential morphological, metabolic, and cell cycle events.

Interactions and regulation (reference wiring, genes placed by orthology):
* pleC/Ach5_09060 [pleC] activates pleD by phosphorylation.
* pleC/Ach5_09060 [pleC] inhibits divK by dephosphorylation.
* pleC/Ach5_09060 [pleC] binds divJ.
* divK inhibits Ach5_12600 [cckA].
* Ach5_12600 [cckA] activates Ach5_23050 [chpT] by phosphorylation.
* Ach5_23050 [chpT] activates ctrA by phosphorylation.
* Ach5_23050 [chpT] inhibits cpdR/Ach5_34500 [cpdR] by phosphorylation.
* ctrA induces expression of divK, ftsQ, ftsZ/Ach5_39520 [ftsZ], ftsA, ftsW, murG, ccrM, ctpA/pilA, pleD, dgcB and rcdA.
* divJ activates divK and pleD by phosphorylation.
* dnaA induces expression of dnaC.
* lon inhibits ccrM.
* The complex of clpP + clpX inhibits ctrA.
* The complex of clpP + clpX inhibits cpdR/Ach5_34500 [cpdR].

Genes:
* lon (Ach5_11640): ATP-dependent Lon protease [K01338; EC 3.4.21.53]
* clpP (Ach5_11620): ATP-dependent Clp protease, proteolytic subunit [K01358; EC 3.4.21.92]
* clpP (Ach5_15550): ATP-dependent Clp protease, proteolytic subunit [K01358; EC 3.4.21.92]
* clpP (Ach5_21470): ATP-dependent Clp protease, proteolytic subunit [K01358; EC 3.4.21.92]
* dnaA (Ach5_03000): chromosomal replication initiator protein DnaA [K02313]
* dnaC (Ach5_10030): replicative DNA helicase [K02314; EC 5.6.2.3]
* pleD (Ach5_11970): two component response regulator [K02488; EC 2.7.7.65]
* murG (Ach5_19830): UDP-N-acetylglucosamine--N-acetylmuramyl-(pentapeptide) pyrophosphoryl-undecaprenol N-acetylglucosamine transferase [K02563; EC 2.4.1.227]
* ctpA (Ach5_02060): component of type IV pilus, pilin subunit [K02651]
* pilA (Ach5_33710): fimbriae associated protein [K02651]
* ftsZ (Ach5_19750): cell division protein FtsZ [K03531]
* Ach5_39520: cell division protein FtsZ [K03531]
* ftsZ (Ach5_43960): cell division protein FtsZ [K03531]
* clpX (Ach5_11630): ATP-dependent Clp protease, ATP-binding subunit [K03544]
* ftsW (Ach5_19840): cell division protein FtsW [K03588; EC 2.4.99.28]
* ftsQ (Ach5_19770): cell division protein FtsQ [K03589]
* ftsA (Ach5_19760): cell division protein FtsA [K03590]
* Ach5_09060: two component sensor kinase [K07716; EC 2.7.13.3]
* pleC (Ach5_18080): two-component system, cell cycle sensor histidine kinase PleC [K07716; EC 2.7.13.3]
* divJ (Ach5_08400): two-component system, cell cycle sensor histidine kinase DivJ [K11357; EC 2.7.13.3]
* divK (Ach5_11960): two component response regulator [K11443]
* Ach5_12810: zinc metallopeptidase [K11749; EC 3.4.24.-]
* ccrM (Ach5_07150): cell cycle regulated site-specific DNA-methyltransferase protein [K13581; EC 2.1.1.72]
* ctrA (Ach5_23010): two component response regulator [K13584]
* Ach5_12600: two component sensor kinase [K13587; EC 2.7.13.3]
* Ach5_23050: histidine phosphotransferase [K13588]
* Ach5_34500: two component response regulator [K13589]
* cpdR (Ach5_36620): chemotaxis response regulator [K13589]
* dgcB (Ach5_16200): diguanylate cyclase [K13590; EC 2.7.7.65]
* rcdA (Ach5_35340): regulator of CtrA degradation [K13592]
